Pathway: Glycolysis / Gluconeogenesis - Legionella pneumophila subsp. pneumophila Lorraine (serogroup 1)
KEGG pathway lpo00010
Organism: Legionella pneumophila subsp. pneumophila Lorraine (serogroup 1) (Prokaryotes > Bacteria > other Gammaproteobacteria > Legionella)
The steps and any description are KEGG's general ones. This genome's genes are matched to them by orthology.
Class: Metabolism > Carbohydrate metabolism

Glycolysis is the process of converting glucose into pyruvate and generating small amounts of ATP (energy) and NADH (reducing power). It is a central pathway that produces important precursor metabolites: six-carbon compounds of glucose-6P and fructose-6P and three-carbon compounds of glycerone-P, glyceraldehyde-3P, glycerate-3P, phosphoenolpyruvate, and pyruvate. Acetyl-CoA, another important precursor metabolite, is produced by oxidative decarboxylation of pyruvate. When the enzyme genes of this pathway are examined in completely sequenced genomes, the reaction steps of three-carbon compounds from glycerone-P to pyruvate form a conserved core module, which is found in almost all organisms and which sometimes contains operon structures in bacterial genomes. Gluconeogenesis is a synthesis pathway of glucose from noncarbohydrate precursors. It is essentially a reversal of glycolysis with minor variations of alternative paths.

Glycolysis (Embden-Meyerhof pathway), glucose => pyruvate (module M00001, complete in this genome):
1. alpha-D-Glucose => alpha-D-Glucose 6-phosphate. ATP + alpha-D-Glucose <=> ADP + alpha-D-Glucose 6-phosphate (R01786, EC 2.7.1.2). Catalysed by glucokinase: glk (LPO_0479).
2. alpha-D-Glucose 6-phosphate <=> D-Fructose 6-phosphate (R13199, EC 5.3.1.9). Catalysed by glucose-6-phosphate isomerase: gpi (LPO_0840).
3. D-Fructose 6-phosphate => D-Fructose 1,6-bisphosphate. ATP + D-Fructose 6-phosphate <=> ADP + D-Fructose 1,6-bisphosphate (R00756, EC 2.7.1.11). Catalysed by ATP-dependent phosphofructokinase / diphosphate-dependent phosphofructokinase: pfp (LPO_1989).
4. D-Fructose 1,6-bisphosphate <=> Glycerone phosphate + D-Glyceraldehyde 3-phosphate (R01068, EC 4.1.2.13). Catalysed by fructose-bisphosphate aldolase, class I: alf (LPO_0537).
5. Glycerone phosphate <=> D-Glyceraldehyde 3-phosphate. D-Glyceraldehyde 3-phosphate <=> Glycerone phosphate (R01015, EC 5.3.1.1). Catalysed by triosephosphate isomerase (TIM): tpi (LPO_3082).
6. D-Glyceraldehyde 3-phosphate <=> 3-Phospho-D-glyceroyl phosphate. D-Glyceraldehyde 3-phosphate + Orthophosphate + NAD+ <=> 3-Phospho-D-glyceroyl phosphate + NADH + H+ (R01061, EC 1.2.1.12). Catalysed by glyceraldehyde 3-phosphate dehydrogenase (phosphorylating): gap (LPO_0151).
7. 3-Phospho-D-glyceroyl phosphate <=> 3-Phospho-D-glycerate. ATP + 3-Phospho-D-glycerate <=> ADP + 3-Phospho-D-glyceroyl phosphate (R01512, EC 2.7.2.3). Catalysed by phosphoglycerate kinase: pgk (LPO_0150).
8. 3-Phospho-D-glycerate <=> 2-Phospho-D-glycerate. 2-Phospho-D-glycerate <=> 3-Phospho-D-glycerate (R01518, EC 5.4.2.12). Catalysed by 2,3-bisphosphoglycerate-independent phosphoglycerate mutase: gpmI (LPO_0568).
9. 2-Phospho-D-glycerate <=> Phosphoenolpyruvate. 2-Phospho-D-glycerate <=> Phosphoenolpyruvate + H2O (R00658, EC 4.2.1.11). Catalysed by enolase 1/2/3: eno (LPO_2140).
10. Phosphoenolpyruvate => Pyruvate. ATP + Pyruvate <=> ADP + Phosphoenolpyruvate (R00200, EC 2.7.1.40). Catalysed by pyruvate kinase: pykA (LPO_0149).

Pyruvate oxidation, pyruvate => acetyl-CoA (module M00307, complete in this genome):
1. Pyruvate + Thiamin diphosphate => 2-(alpha-Hydroxyethyl)thiamine diphosphate. Pyruvate + Thiamin diphosphate <=> 2-(alpha-Hydroxyethyl)thiamine diphosphate + CO2 (R00014, EC 1.2.4.1, 4.1.1.1). Catalysed by pyruvate dehydrogenase E1 component: aceE (LPO_1517); pyruvate decarboxylase: LPO_1168.
2. 2-(alpha-Hydroxyethyl)thiamine diphosphate + Enzyme N6-(lipoyl)lysine <=> [Dihydrolipoyllysine-residue acetyltransferase] S-acetyldihydrolipoyllysine + Thiamin diphosphate (R03270, EC 1.2.4.1). Catalysed by pyruvate dehydrogenase E1 component: aceE.
3. [Dihydrolipoyllysine-residue acetyltransferase] S-acetyldihydrolipoyllysine <=> Acetyl-CoA + Enzyme N6-(dihydrolipoyl)lysine. Acetyl-CoA + Enzyme N6-(dihydrolipoyl)lysine <=> CoA + [Dihydrolipoyllysine-residue acetyltransferase] S-acetyldihydrolipoyllysine (R02569, EC 2.3.1.12). Catalysed by pyruvate dehydrogenase E2 component (dihydrolipoyllysine-residue acetyltransferase): aceF (LPO_1516).
- Alternative to steps 1-3: Pyruvate => Acetyl-CoA. Pyruvate + CoA + NAD+ <=> Acetyl-CoA + CO2 + NADH + H+ (R00209, EC 1.2.1.104). Catalysed by pyruvate dehydrogenase E1 component: aceE; dihydrolipoyl dehydrogenase: lpd (LPO_1515); pyruvate dehydrogenase E2 component (dihydrolipoyllysine-residue acetyltransferase): aceF. Alternatively: 2 Reduced ferredoxin + Acetyl-CoA + CO2 + 2 H+ <=> 2 Oxidized ferredoxin + Pyruvate + CoA (R01196, EC 1.2.7.11). Catalysed by 2-oxoglutarate/2-oxoacid ferredoxin oxidoreductase subunit alpha: korA (LPO_1031); 2-oxoglutarate/2-oxoacid ferredoxin oxidoreductase subunit beta: LPO_1032.
4. Enzyme N6-(dihydrolipoyl)lysine <=> Enzyme N6-(lipoyl)lysine. Enzyme N6-(dihydrolipoyl)lysine + NAD+ <=> Enzyme N6-(lipoyl)lysine + NADH + H+ (R07618, EC 1.8.1.4). Catalysed by dihydrolipoyl dehydrogenase: lpd.

Further reactions:
- beta-D-Glucose => beta-D-Glucose 6-phosphate. ATP + beta-D-Glucose <=> ADP + beta-D-Glucose 6-phosphate (R01600, EC 2.7.1.2). Catalysed by glucokinase: glk.
- alpha-D-Glucose 6-phosphate <=> beta-D-Glucose 6-phosphate (R02739, EC 5.3.1.9). Catalysed by glucose-6-phosphate isomerase: gpi.
- alpha-D-Glucose 6-phosphate <=> beta-D-Fructose 6-phosphate (R02740, EC 5.3.1.9). Catalysed by glucose-6-phosphate isomerase: gpi.
- D-Fructose 6-phosphate <=> D-Fructose 1,6-bisphosphate. Diphosphate + D-Fructose 6-phosphate <=> Orthophosphate + D-Fructose 1,6-bisphosphate (R00764, EC 2.7.1.90). Catalysed by ATP-dependent phosphofructokinase / diphosphate-dependent phosphofructokinase: pfp.
- Pyruvate <=> Phosphoenolpyruvate. ATP + Pyruvate + H2O <=> AMP + Phosphoenolpyruvate + Orthophosphate (R00199, EC 2.7.9.2). Catalysed by pyruvate, water dikinase: ppsA (LPO_0883).
- Acetate => Acetyl-CoA. ATP + Acetate + CoA <=> AMP + Diphosphate + Acetyl-CoA (R00235, EC 6.2.1.1). Catalysed by acetyl-CoA synthetase: acsB (LPO_0135).
- 2-(alpha-Hydroxyethyl)thiamine diphosphate => Acetaldehyde. Acetaldehyde + Thiamin diphosphate <=> 2-(alpha-Hydroxyethyl)thiamine diphosphate (R00755, EC 4.1.1.1). Catalysed by pyruvate decarboxylase: LPO_1168.
- Ethanol <=> Acetaldehyde. Ethanol + NADP+ <=> Acetaldehyde + NADPH + H+ (R00746, EC 1.1.1.2). Catalysed by alcohol dehydrogenase (NADP+): yahK (LPO_0686).
- Ethanol <=> Acetaldehyde. Ethanol + NAD+ <=> Acetaldehyde + NADH + H+ (R00754, EC 1.1.1.1). Catalysed by alcohol dehydrogenase, propanol-preferring: LPO_2683.
- D-Glucose 1-phosphate <=> alpha-D-Glucose 6-phosphate (R00959, EC 5.4.2.2). Catalysed by phosphomannomutase / phosphoglucomutase: algC (LPO_2675).

Modules complete in this genome:
- Glycolysis, core module involving three-carbon compounds (M00002)
- Glycolysis (Embden-Meyerhof pathway), glucose => pyruvate (M00001)
- Pyruvate oxidation, pyruvate => acetyl-CoA (M00307)
